galactolipid synthesis, prokaryotic pathway in Arabidopsis thaliana
Subsystem of pcm.v1 (emilpaulitz/PCM), a genome-scale metabolic model of Arabidopsis thaliana. It holds 38 reactions and 9 genes.

1. monogalactosyldiacylglycerol synthase, EC 2.4.1.46
   UDP-alpha-D-galactose [chloroplast] + [GL0201] DG(16:0/16:0) [chloroplastMembrane] -> Uridine diphosphate [chloroplast] + H+, proton [chloroplast] + [GL0501] MGDG(16:0/16:0) [chloroplastMembrane]
   Genes: MGDC or MGD1 or MGD2
   Evidence: PMID 11553816

2. palmitoyl-(glycerolipid) 7-desaturase, EC 1.14.19.42
   O2, oxygen [chloroplast] + 2 H+, proton [chloroplast] + 2 Reduced ferredoxin [chloroplast] + [GL0501] MGDG(16:0/16:0) [chloroplastMembrane] -> 2 H2O, water [chloroplast] + 2 Oxidized ferredoxin [chloroplast] + [GL0501] MGDG(16:0/16:1(7Z)) [chloroplastMembrane]
   Genes: FAD5
   Evidence: PMID 15579662

3. palmitoyl-(glycerolipid) 7-desaturase, EC 1.14.19.42
   O2, oxygen [chloroplast] + 2 H+, proton [chloroplast] + 2 Reduced ferredoxin [chloroplast] + [GL0501] MGDG(16:0/16:1(7Z)) [chloroplastMembrane] -> 2 H2O, water [chloroplast] + 2 Oxidized ferredoxin [chloroplast] + [GL0501] MGDG(16:1(7Z)/16:1(7Z)) [chloroplastMembrane]
   Genes: FAD5
   Evidence: PMID 15579662

4. omega-6 fatty acid desaturase, chloroplastic, EC 1.14.19.23
   O2, oxygen [chloroplast] + 2 H+, proton [chloroplast] + 2 Reduced ferredoxin [chloroplast] + [GL0501] MGDG(16:1(7Z)/16:1(7Z)) [chloroplastMembrane] -> 2 H2O, water [chloroplast] + 2 Oxidized ferredoxin [chloroplast] + [GL0501] MGDG(16:1(7Z)/16:2(7Z,10Z)) [chloroplastMembrane]
   Genes: FAD6

5. omega-6 fatty acid desaturase, chloroplastic, EC 1.14.19.23
   O2, oxygen [chloroplast] + 2 H+, proton [chloroplast] + 2 Reduced ferredoxin [chloroplast] + [GL0501] MGDG(16:1(7Z)/16:2(7Z,10Z)) [chloroplastMembrane] -> 2 H2O, water [chloroplast] + 2 Oxidized ferredoxin [chloroplast] + [GL0501] MGDG(16:2(7Z,10Z)/16:2(7Z,10Z)) [chloroplastMembrane]
   Genes: FAD6

6. sn-2 acyl-lipid omega-3 desaturase, chloroplastic, EC 1.14.19.35
   O2, oxygen [chloroplast] + 2 H+, proton [chloroplast] + 2 Reduced ferredoxin [chloroplast] + [GL0501] MGDG(16:2(7Z,10Z)/16:2(7Z,10Z)) [chloroplastMembrane] -> 2 H2O, water [chloroplast] + 2 Oxidized ferredoxin [chloroplast] + [GL0501] MGDG(16:2(7Z,10Z)/16:3(7Z,10Z,13Z)) [chloroplastMembrane]
   Genes: FAD7 or FAD8
   Evidence: PMID 15545277

7. digalactosyldiacylglycerol synthase, EC 2.4.1.241
   UDP-alpha-D-galactose [chloroplast] + [GL0501] MGDG(16:2(7Z,10Z)/16:3(7Z,10Z,13Z)) [chloroplastMembrane] -> Uridine diphosphate [chloroplast] + H+, proton [chloroplast] + [GL0501] DGDG(16:2(7Z,10Z)/16:3(7Z,10Z,13Z)) [chloroplastMembrane]
   Genes: DGD1 or DGD2

8. palmitoyl-(glycerolipid) 7-desaturase, EC 1.14.19.42
   O2, oxygen [chloroplast] + 2 H+, proton [chloroplast] + 2 Reduced ferredoxin [chloroplast] + [GL0501] MGDG(18:1(9Z)/16:0), prokaryotic [chloroplastMembrane] -> 2 H2O, water [chloroplast] + 2 Oxidized ferredoxin [chloroplast] + [GL0501] MGDG(18:1(9Z)/16:1(7Z)), prokaryotic [chloroplastMembrane]
   Genes: FAD5
   Evidence: PMID 15579662

9. omega-6 fatty acid desaturase, chloroplastic, EC 1.14.19.23
   O2, oxygen [chloroplast] + 2 H+, proton [chloroplast] + 2 Reduced ferredoxin [chloroplast] + [GL0501] MGDG(18:1(9Z)/16:1(7Z)), prokaryotic [chloroplastMembrane] -> 2 H2O, water [chloroplast] + 2 Oxidized ferredoxin [chloroplast] + [GL0501] MGDG(18:2(9Z,12Z)/16:1(7Z)), prokaryotic [chloroplastMembrane]
   Genes: FAD6

10. omega-6 fatty acid desaturase, chloroplastic, EC 1.14.19.23
   O2, oxygen [chloroplast] + 2 H+, proton [chloroplast] + 2 Reduced ferredoxin [chloroplast] + [GL0501] MGDG(18:2(9Z,12Z)/16:1(7Z)), prokaryotic [chloroplastMembrane] -> 2 H2O, water [chloroplast] + 2 Oxidized ferredoxin [chloroplast] + [GL0501] MGDG(18:2(9Z,12Z)/16:2(7Z,10Z)), prokaryotic [chloroplastMembrane]
   Genes: FAD6

11. sn-2 acyl-lipid omega-3 desaturase, chloroplastic, EC 1.14.19.35
   O2, oxygen [chloroplast] + 2 H+, proton [chloroplast] + 2 Reduced ferredoxin [chloroplast] + [GL0501] MGDG(18:2(9Z,12Z)/16:2(7Z,10Z)), prokaryotic [chloroplastMembrane] -> 2 H2O, water [chloroplast] + 2 Oxidized ferredoxin [chloroplast] + [GL0501] MGDG(18:2(9Z,12Z)/16:3(7Z,10Z,13Z)), prokaryotic [chloroplastMembrane]
   Genes: FAD7 or FAD8
   Evidence: PMID 15545277

12. sn-2 acyl-lipid omega-3 desaturase, chloroplastic, EC 1.14.19.35
   O2, oxygen [chloroplast] + 2 H+, proton [chloroplast] + 2 Reduced ferredoxin [chloroplast] + [GL0501] MGDG(18:2(9Z,12Z)/16:3(7Z,10Z,13Z)), prokaryotic [chloroplastMembrane] -> 2 H2O, water [chloroplast] + 2 Oxidized ferredoxin [chloroplast] + [GL0501] MGDG(18:3(9Z,12Z,15Z)/16:3(7Z,10Z,13Z)), prokaryotic [chloroplastMembrane]
   Genes: FAD7 or FAD8
   Evidence: PMID 15545277

13. digalactosyldiacylglycerol synthase, EC 2.4.1.241
   UDP-alpha-D-galactose [chloroplast] + [GL0501] MGDG(18:3(9Z,12Z,15Z)/16:3(7Z,10Z,13Z)), prokaryotic [chloroplastMembrane] -> Uridine diphosphate [chloroplast] + H+, proton [chloroplast] + [GL0501] DGDG(18:3(9Z,12Z,15Z)/16:3(7Z,10Z,13Z)), prokaryotic [chloroplastMembrane]
   Genes: DGD1 or DGD2

14. omega-6 fatty acid desaturase, chloroplastic, EC 1.14.19.23
   O2, oxygen [chloroplast] + 2 H+, proton [chloroplast] + 2 Reduced ferredoxin [chloroplast] + [GL0501] MGDG(18:1(9Z)/16:1(7Z)), prokaryotic [chloroplastMembrane] -> 2 H2O, water [chloroplast] + 2 Oxidized ferredoxin [chloroplast] + [GL0501] MGDG(18:1(9Z)/16:2(7Z,10Z)), prokaryotic [chloroplastMembrane]
   Genes: FAD6

15. omega-6 fatty acid desaturase, chloroplastic, EC 1.14.19.23
   O2, oxygen [chloroplast] + 2 H+, proton [chloroplast] + 2 Reduced ferredoxin [chloroplast] + [GL0501] MGDG(18:1(9Z)/16:2(7Z,10Z)), prokaryotic [chloroplastMembrane] -> 2 H2O, water [chloroplast] + 2 Oxidized ferredoxin [chloroplast] + [GL0501] MGDG(18:2(9Z,12Z)/16:2(7Z,10Z)), prokaryotic [chloroplastMembrane]
   Genes: FAD6

16. sn-2 acyl-lipid omega-3 desaturase, chloroplastic, EC 1.14.19.35
   O2, oxygen [chloroplast] + 2 H+, proton [chloroplast] + 2 Reduced ferredoxin [chloroplast] + [GL0501] MGDG(18:2(9Z,12Z)/16:2(7Z,10Z)), prokaryotic [chloroplastMembrane] -> 2 H2O, water [chloroplast] + 2 Oxidized ferredoxin [chloroplast] + [GL0501] MGDG(18:3(9Z,12Z,15Z)/16:2(7Z,10Z)), prokaryotic [chloroplastMembrane]
   Genes: FAD7 or FAD8
   Evidence: PMID 15545277

17. sn-2 acyl-lipid omega-3 desaturase, chloroplastic, EC 1.14.19.35
   O2, oxygen [chloroplast] + 2 H+, proton [chloroplast] + 2 Reduced ferredoxin [chloroplast] + [GL0501] MGDG(18:3(9Z,12Z,15Z)/16:2(7Z,10Z)), prokaryotic [chloroplastMembrane] -> 2 H2O, water [chloroplast] + 2 Oxidized ferredoxin [chloroplast] + [GL0501] MGDG(18:3(9Z,12Z,15Z)/16:3(7Z,10Z,13Z)), prokaryotic [chloroplastMembrane]
   Genes: FAD7 or FAD8
   Evidence: PMID 15545277

18. digalactosyldiacylglycerol synthase, EC 2.4.1.241
   UDP-alpha-D-galactose [chloroplast] + [GL0501] MGDG(18:2(9Z,12Z)/16:2(7Z,10Z)), prokaryotic [chloroplastMembrane] -> Uridine diphosphate [chloroplast] + H+, proton [chloroplast] + [GL0501] DGDG(18:2(9Z,12Z)/16:2(7Z,10Z)), prokaryotic [chloroplastMembrane]
   Genes: DGD1 or DGD2

19. omega-6 fatty acid desaturase, chloroplastic, EC 1.14.19.23
   O2, oxygen [chloroplast] + 2 H+, proton [chloroplast] + 2 Reduced ferredoxin [chloroplast] + [GL0501] MGDG(16:0/16:1(7Z)) [chloroplastMembrane] -> 2 H2O, water [chloroplast] + 2 Oxidized ferredoxin [chloroplast] + [GL0501] MGDG(16:0/16:2(7Z,10Z)) [chloroplastMembrane]
   Genes: FAD6

20. sn-2 acyl-lipid omega-3 desaturase, chloroplastic, EC 1.14.19.35
   O2, oxygen [chloroplast] + 2 H+, proton [chloroplast] + 2 Reduced ferredoxin [chloroplast] + [GL0501] MGDG(16:0/16:2(7Z,10Z)) [chloroplastMembrane] -> 2 H2O, water [chloroplast] + 2 Oxidized ferredoxin [chloroplast] + [GL0501] MGDG(16:0/16:3(7Z,10Z,13Z)) [chloroplastMembrane]
   Genes: FAD7 or FAD8
   Evidence: PMID 15545277

21. omega-6 fatty acid desaturase, chloroplastic, EC 1.14.19.23
   O2, oxygen [chloroplast] + 2 H+, proton [chloroplast] + 2 Reduced ferredoxin [chloroplast] + [GL0501] DGDG(18:1(9Z)/16:0), prokaryotic [chloroplastMembrane] -> 2 H2O, water [chloroplast] + 2 Oxidized ferredoxin [chloroplast] + [GL0501] DGDG(18:2(9Z,12Z)/16:0), prokaryotic [chloroplastMembrane]
   Genes: FAD6

22. sn-2 acyl-lipid omega-3 desaturase, chloroplastic, EC 1.14.19.35
   O2, oxygen [chloroplast] + 2 H+, proton [chloroplast] + 2 Reduced ferredoxin [chloroplast] + [GL0501] DGDG(18:2(9Z,12Z)/16:0), prokaryotic [chloroplastMembrane] -> 2 H2O, water [chloroplast] + 2 Oxidized ferredoxin [chloroplast] + [GL0501] DGDG(18:3(9Z,12Z,15Z)/16:0), prokaryotic [chloroplastMembrane]
   Genes: FAD7 or FAD8
   Evidence: PMID 15545277

23. omega-6 fatty acid desaturase, chloroplastic, EC 1.14.19.23
   O2, oxygen [chloroplast] + 2 H+, proton [chloroplast] + 2 Reduced ferredoxin [chloroplast] + [GL0501] DGDG(18:1(9Z)/16:2(7Z,10Z)), prokaryotic [chloroplastMembrane] -> 2 H2O, water [chloroplast] + 2 Oxidized ferredoxin [chloroplast] + [GL0501] DGDG(18:2(9Z,12Z)/16:2(7Z,10Z)), prokaryotic [chloroplastMembrane]
   Genes: FAD6

24. sn-2 acyl-lipid omega-3 desaturase, chloroplastic, EC 1.14.19.35
   O2, oxygen [chloroplast] + 2 H+, proton [chloroplast] + 2 Reduced ferredoxin [chloroplast] + [GL0501] DGDG(18:2(9Z,12Z)/16:2(7Z,10Z)), prokaryotic [chloroplastMembrane] -> 2 H2O, water [chloroplast] + 2 Oxidized ferredoxin [chloroplast] + [GL0501] DGDG(18:3(9Z,12Z,15Z)/16:2(7Z,10Z)), prokaryotic [chloroplastMembrane]
   Genes: FAD7 or FAD8
   Evidence: PMID 15545277

25. omega-6 fatty acid desaturase, chloroplastic, EC 1.14.19.23
   O2, oxygen [chloroplast] + 2 H+, proton [chloroplast] + 2 Reduced ferredoxin [chloroplast] + [GL0501] DGDG(16:1(7Z)/16:1(7Z)) [chloroplastMembrane] -> 2 H2O, water [chloroplast] + 2 Oxidized ferredoxin [chloroplast] + [GL0501] DGDG(16:1(7Z)_16:2(7Z,10Z)) [chloroplastMembrane]
   Genes: FAD6

26. omega-6 fatty acid desaturase, chloroplastic, EC 1.14.19.23
   O2, oxygen [chloroplast] + 2 H+, proton [chloroplast] + 2 Reduced ferredoxin [chloroplast] + [GL0501] DGDG(16:1(7Z)_16:2(7Z,10Z)) [chloroplastMembrane] -> 2 H2O, water [chloroplast] + 2 Oxidized ferredoxin [chloroplast] + [GL0501] DGDG(16:2(7Z,10Z)/16:2(7Z,10Z)) [chloroplastMembrane]
   Genes: FAD6

27. sn-2 acyl-lipid omega-3 desaturase, chloroplastic, EC 1.14.19.35
   O2, oxygen [chloroplast] + 2 H+, proton [chloroplast] + 2 Reduced ferredoxin [chloroplast] + [GL0501] DGDG(16:2(7Z,10Z)/16:2(7Z,10Z)) [chloroplastMembrane] -> 2 H2O, water [chloroplast] + 2 Oxidized ferredoxin [chloroplast] + [GL0501] DGDG(16:2(7Z,10Z)/16:3(7Z,10Z,13Z)) [chloroplastMembrane]
   Genes: FAD7 or FAD8
   Evidence: PMID 15545277

28. sn-2 acyl-lipid omega-3 desaturase, chloroplastic, EC 1.14.19.35
   O2, oxygen [chloroplast] + 2 H+, proton [chloroplast] + 2 Reduced ferredoxin [chloroplast] + [GL0501] DGDG(18:2(9Z,12Z)/16:3(7Z,10Z,13Z)), prokaryotic [chloroplastMembrane] -> 2 H2O, water [chloroplast] + 2 Oxidized ferredoxin [chloroplast] + [GL0501] DGDG(18:3(9Z,12Z,15Z)/16:3(7Z,10Z,13Z)), prokaryotic [chloroplastMembrane]
   Genes: FAD7 or FAD8
   Evidence: PMID 15545277

29. digalactosyldiacylglycerol synthase, EC 2.4.1.241
   UDP-alpha-D-galactose [chloroplast] + [GL0501] MGDG(18:2(9Z,12Z)/16:3(7Z,10Z,13Z)), prokaryotic [chloroplastMembrane] -> Uridine diphosphate [chloroplast] + H+, proton [chloroplast] + [GL0501] DGDG(18:2(9Z,12Z)/16:3(7Z,10Z,13Z)), prokaryotic [chloroplastMembrane]
   Genes: DGD1 or DGD2

30. digalactosyldiacylglycerol synthase, EC 2.4.1.241
   UDP-alpha-D-galactose [chloroplast] + [GL0501] MGDG(18:2(9Z,12Z)/16:1(7Z)), prokaryotic [chloroplastMembrane] -> Uridine diphosphate [chloroplast] + H+, proton [chloroplast] + [GL0501] DGDG(18:2(9Z,12Z)/16:1(7Z)), prokaryotic [chloroplastMembrane]
   Genes: DGD1 or DGD2

31. digalactosyldiacylglycerol synthase, EC 2.4.1.241
   UDP-alpha-D-galactose [chloroplast] + [GL0501] MGDG(18:1(9Z)/16:1(7Z)), prokaryotic [chloroplastMembrane] -> Uridine diphosphate [chloroplast] + H+, proton [chloroplast] + [GL0501] DGDG(18:1(9Z)/16:1(7Z)), prokaryotic [chloroplastMembrane]
   Genes: DGD1 or DGD2

32. digalactosyldiacylglycerol synthase, EC 2.4.1.241
   UDP-alpha-D-galactose [chloroplast] + [GL0501] MGDG(16:2(7Z,10Z)/16:2(7Z,10Z)) [chloroplastMembrane] -> Uridine diphosphate [chloroplast] + H+, proton [chloroplast] + [GL0501] DGDG(16:2(7Z,10Z)/16:2(7Z,10Z)) [chloroplastMembrane]
   Genes: DGD1 or DGD2

33. digalactosyldiacylglycerol synthase, EC 2.4.1.241
   UDP-alpha-D-galactose [chloroplast] + [GL0501] MGDG(16:1(7Z)/16:2(7Z,10Z)) [chloroplastMembrane] -> Uridine diphosphate [chloroplast] + H+, proton [chloroplast] + [GL0501] DGDG(16:1(7Z)_16:2(7Z,10Z)) [chloroplastMembrane]
   Genes: DGD1 or DGD2

34. digalactosyldiacylglycerol synthase, EC 2.4.1.241
   UDP-alpha-D-galactose [chloroplast] + [GL0501] MGDG(16:1(7Z)/16:1(7Z)) [chloroplastMembrane] -> Uridine diphosphate [chloroplast] + H+, proton [chloroplast] + [GL0501] DGDG(16:1(7Z)/16:1(7Z)) [chloroplastMembrane]
   Genes: DGD1 or DGD2

35. digalactosyldiacylglycerol synthase, EC 2.4.1.241
   UDP-alpha-D-galactose [chloroplast] + [GL0501] MGDG(16:0/16:1(7Z)) [chloroplastMembrane] -> Uridine diphosphate [chloroplast] + H+, proton [chloroplast] + [GL0501] DGDG(16:0_16:1(7Z)) [chloroplastMembrane]
   Genes: DGD1 or DGD2

36. digalactosyldiacylglycerol synthase, EC 2.4.1.241
   UDP-alpha-D-galactose [chloroplast] + [GL0501] MGDG(16:0/16:0) [chloroplastMembrane] -> Uridine diphosphate [chloroplast] + H+, proton [chloroplast] + [GL0501] DGDG(16:0/16:0) [chloroplastMembrane]
   Genes: DGD1 or DGD2

37. monogalactosyldiacylglycerol synthase, EC 2.4.1.46
   UDP-alpha-D-galactose [chloroplast] + [GL0201] DG(18:1(9Z)/16:0), prokaryotic [chloroplastMembrane] -> Uridine diphosphate [chloroplast] + H+, proton [chloroplast] + [GL0501] MGDG(18:1(9Z)/16:0), prokaryotic [chloroplastMembrane]
   Genes: MGDC or MGD1 or MGD2
   Evidence: PMID 11553816

38. digalactosyldiacylglycerol synthase, EC 2.4.1.241
   UDP-alpha-D-galactose [chloroplast] + [GL0501] MGDG(18:1(9Z)/16:0), prokaryotic [chloroplastMembrane] -> Uridine diphosphate [chloroplast] + H+, proton [chloroplast] + [GL0501] DGDG(18:1(9Z)/16:0), prokaryotic [chloroplastMembrane]
   Genes: DGD1 or DGD2

Genes: MGDC, MGD1, MGD2, FAD5, FAD6, FAD7, FAD8, DGD1, DGD2